filtered-Reactions.tbl (DriesClose/Validation-PaRMMoSaHN): pentose phosphate pathway (oxidative branch) I
Organism: an organism or community that the file does not name
6 reactions and 3 genes.

reaction | equation | compartment | EC | gene rule | PMID
D-glucose-6-phosphate:NADP+ 1-oxidoreductase | NADP + D-glucose-6-phosphate ⇌ H+ + NADPH + 6-phospho-D-glucono-1-5-lactone | cytosol | 1.1.1.49 | MAHDIM_12595 | -
6-Phospho-D-glucono-1,5-lactone lactonohydrolase | H2O + 6-phospho-D-glucono-1-5-lactone → H+ + 6-Phospho-D-gluconate | cytosol | 3.1.1.31 | MAHDIM_12245 | -
6-Phospho-D-gluconate:NADP+ 2-oxidoreductase (decarboxylating) | NADP + 6-Phospho-D-gluconate → CO2 + NADPH + D-Ribulose5-phosphate | cytosol | 1.1.1.44 | MAHDIM_03605 | -
rxn11040 | NAD + 6-Phospho-D-gluconate → CO2 + NADH + D-Ribulose5-phosphate | cytosol | 1.1.1.44 | MAHDIM_03605 | -
beta-D-Glucose-6-phosphate:NADP+ 1-oxoreductase | NADP + beta-D-Glucose 6-phosphate ⇌ H+ + NADPH + 6-phospho-D-glucono-1-5-lactone | cytosol | 1.1.1.49 | MAHDIM_12595 | -
D-glucose-6-phosphate:NADP+ 1-oxidoreductase | NADP + 6-O-phosphonato-alpha-D-glucopyranose ⇌ H+ + NADPH + 6-phospho-D-glucono-1-5-lactone | cytosol | 1.1.1.49 | MAHDIM_12595 | -

Genes: MAHDIM_12595, MAHDIM_03605, MAHDIM_12245